Glutathione metabolism in [Eubacterium] sp. CAG:274 (metagenomic species pangenome msp_0431)
Subsystem of Gut microbiome atlas model msp_0431, a genome-scale metabolic model of [Eubacterium] sp. CAG:274 (metagenomic species pangenome msp_0431). It holds 7 reactions.
The model file names no subsystems; reactions are grouped by the subsystem or pathway that their identifiers have in BiGG, VMH, KEGG or MetaCyc, so a group may be only a fragment of its pathway.

1. Isocitrate:NADP+ oxidoreductase (decarboxylating) (rxn00198), EC 1.1.1.42
   NADP + Isocitrate → NADPH + CO2 + 2-Oxoglutarate  (cytosol)

2. Glutathione:hydrogen-peroxide oxidoreductase (rxn00205), EC 1.11.1.9
   H2O2 + 2 GSH → 2 H2O + Oxidized glutathione  (cytosol)

3. glutathione hydralase (periplasmic) (rxn00350), EC 2.3.2.2, 3.4.11.4
   H2O + GSH ⇌ L-Glutamate + Cys-Gly  (cytosol)

4. membrane alanyl aminopeptidase (rxn00650), EC 3.4.11.2, 3.4.11.1, 3.4.11.23, 3.4.13.3
   H2O + Cys-Gly ⇌ Glycine + L-Cysteine  (cytosol)

5. (5-Glutamyl)-peptide:amino-acid 5-glutamyltransferase (rxn05952), EC 2.3.2.2
   GSH + L-Amino acid ⇌ Cys-Gly + (5-L-Glutamyl)-L-amino acid  (cytosol)

6. 2'-deoxyribonucleoside-diphosphate:tryparedoxin-disulfide (rxn12053), EC 1.17.4.1
   H2O + 2'-Deoxyribonucleoside diphosphate + Tryparedoxin disulfide → 2 H+ + Ribonucleoside diphosphate + Tryparedoxin  (cytosol)

7. 2'-deoxyribonucleoside-diphosphate:trypanothione-disulfide (rxn12054), EC 1.17.4.1
   TSH + Ribonucleoside diphosphate → H2O + TSST + 2'-Deoxyribonucleoside diphosphate  (cytosol)